D-Alanine metabolism in Bacteroides fragilis
Subsystem of 817.86 (emmamglass/PATHGENN), a genome-scale metabolic model of Bacteroides fragilis. It holds 3 reactions and 4 genes.
The model file names no subsystems; reactions are grouped by the subsystem or pathway that their identifiers have in BiGG, VMH, KEGG or MetaCyc, so a group may be only a fragment of its pathway.
The model names genes by KEGG entries, such as aps:CFPG_122. These are probably homologs, not this organism's own genes.

1. ALAR, EC 5.1.1.1
   L-Alanine ⇌ D-Alanine  (cytosol)
   Genes: aps:CFPG_122

2. ALAALAr, EC 6.3.2.4
   2 D-Alanine + ATP → ADP + Phosphate + H+ + Ala-Ala  (cytosol)
   Genes: hhy:Halhy_2387 or bfg:BF638R_0500

3. D-Alanine:poly(ribitol phosphate) ligase (AMP-forming), EC 6.1.1.13
   (Ribitol phosphate)n + ATP + D-Alanine ⇌ O-D-Alanyl-poly(ribitol phosphate) + PPi + AMP + H+  (cytosol)
   Genes: bfg:BF638R_3141